Citrate cycle (TCA cycle) in Lacticaseibacillus rhamnosus
Subsystem of Lactobacillus rhamnosus strain Lrh42 (Tjmoutinho/Lactobacillus), a genome-scale metabolic model of Lacticaseibacillus rhamnosus. It holds 3 reactions and 2 genes.
The model file names no subsystems; reactions are grouped by the subsystem or pathway that their identifiers have in BiGG, VMH, KEGG or MetaCyc, so a group may be only a fragment of its pathway.

1. (S)-malate hydro-lyase (fumarate-forming) (rxn00799_c), EC 4.2.1.2
   L-Malate <=> H2O + Fumarate  (cytosol)
   Genes: 47715_._172_._peg_._82

2. 3-Carboxy-1-hydroxypropyl-ThPP:lipoamde (rxn02376_c), EC 1.2.4.2
   Lipoamide + 3-Carboxy-1-hydroxypropyl-ThPP <=> TPP + S-Succinyldihydrolipoamide  (cytosol)
   Genes: 47715_._172_._peg_._1610

3. 2-Oxoglutarate:Thiamin diphosphate 2-oxidoreductase(decarboxylating (rxn00441_c), EC 1.2.4.2
   2-Oxoglutarate + TPP + H+ => CO2 + 3-Carboxy-1-hydroxypropyl-ThPP  (cytosol)
   Genes: 47715_._172_._peg_._1610